Glycolysis / Gluconeogenesis - Bifidobacterium breve JCM 7019
KEGG pathway bbrc00010
Organism: Bifidobacterium breve JCM 7019 (Prokaryotes > Bacteria > Actinomycetota > Bifidobacterium)
Genes are placed on KEGG's reference pathway by orthology. The organism may not use every step.
Class: Metabolism > Carbohydrate metabolism

Glycolysis, core module involving three-carbon compounds (module M00002, complete in this genome):
(1) Glycerone phosphate <=> D-Glyceraldehyde 3-phosphate. D-Glyceraldehyde 3-phosphate <=> Glycerone phosphate (R01015, EC 5.3.1.1). Catalysed by triosephosphate isomerase (TIM): B7019_1070.
(2) D-Glyceraldehyde 3-phosphate <=> 3-Phospho-D-glyceroyl phosphate. D-Glyceraldehyde 3-phosphate + Orthophosphate + NAD+ <=> 3-Phospho-D-glyceroyl phosphate + NADH + H+ (R01061, EC 1.2.1.12). Catalysed by glyceraldehyde 3-phosphate dehydrogenase (phosphorylating): B7019_1415.
(3) 3-Phospho-D-glyceroyl phosphate <=> 3-Phospho-D-glycerate. ATP + 3-Phospho-D-glycerate <=> ADP + 3-Phospho-D-glyceroyl phosphate (R01512, EC 2.7.2.3). Catalysed by phosphoglycerate kinase: B7019_1069.
(4) 3-Phospho-D-glycerate <=> 2-Phospho-D-glycerate. 2-Phospho-D-glycerate <=> 3-Phospho-D-glycerate (R01518, EC 5.4.2.11). Catalysed by 2,3-bisphosphoglycerate-dependent phosphoglycerate mutase: B7019_1202, B7019_1743.
(5) 2-Phospho-D-glycerate <=> Phosphoenolpyruvate. 2-Phospho-D-glycerate <=> Phosphoenolpyruvate + H2O (R00658, EC 4.2.1.11). Catalysed by enolase 1/2/3: B7019_0700.
(6) Phosphoenolpyruvate => Pyruvate. ATP + Pyruvate <=> ADP + Phosphoenolpyruvate (R00200, EC 2.7.1.40). Catalysed by pyruvate kinase: B7019_0732.

Glycolysis (Embden-Meyerhof pathway), glucose => pyruvate (module M00001, partly present):
(1) alpha-D-Glucose => alpha-D-Glucose 6-phosphate. ATP + alpha-D-Glucose <=> ADP + alpha-D-Glucose 6-phosphate (R01786, EC 2.7.1.2). Catalysed by glucokinase: B7019_0153, B7019_0814, B7019_1432, B7019_1684. Alternatively: Polyphosphate + alpha-D-Glucose <=> Polyphosphate + alpha-D-Glucose 6-phosphate (R02189, EC 2.7.1.63). Catalysed by polyphosphate glucokinase: B7019_1513.
(2) alpha-D-Glucose 6-phosphate <=> D-Fructose 6-phosphate (R13199, EC 5.3.1.9). Catalysed by glucose-6-phosphate isomerase: B7019_0370.
(3) D-Fructose 6-phosphate => D-Fructose 1,6-bisphosphate. Reaction R00756 or R05805. No gene is listed for this step.
(4) D-Fructose 1,6-bisphosphate <=> Glycerone phosphate + D-Glyceraldehyde 3-phosphate (R01068, EC 4.1.2.13). Catalysed by fructose-bisphosphate aldolase, class II: B7019_0091.
(5) Glycerone phosphate <=> D-Glyceraldehyde 3-phosphate. Reaction R01015 (B7019_1070), as in step 1 of module M00002.
(6) D-Glyceraldehyde 3-phosphate <=> 3-Phospho-D-glyceroyl phosphate. Reaction R01061 (B7019_1415), as in step 2 of module M00002.
(7) 3-Phospho-D-glyceroyl phosphate <=> 3-Phospho-D-glycerate. Reaction R01512 (B7019_1069), as in step 3 of module M00002.
(8) 3-Phospho-D-glycerate <=> 2-Phospho-D-glycerate. Reaction R01518 (B7019_1202, B7019_1743), as in step 4 of module M00002.
(9) 2-Phospho-D-glycerate <=> Phosphoenolpyruvate. Reaction R00658 (B7019_0700), as in step 5 of module M00002.
(10) Phosphoenolpyruvate => Pyruvate. Reaction R00200 (B7019_0732), as in step 6 of module M00002.

Further reactions:
  Enzyme N6-(dihydrolipoyl)lysine <=> Enzyme N6-(lipoyl)lysine. Enzyme N6-(dihydrolipoyl)lysine + NAD+ <=> Enzyme N6-(lipoyl)lysine + NADH + H+ (R07618, EC 1.8.1.4). Catalysed by dihydrolipoyl dehydrogenase: B7019_0645.
  alpha-D-Glucose <=> beta-D-Glucose (R01602, EC 5.1.3.3). Catalysed by aldose 1-epimerase: B7019_1418, B7019_1419.
  beta-D-Glucose => beta-D-Glucose 6-phosphate. ATP + beta-D-Glucose <=> ADP + beta-D-Glucose 6-phosphate (R01600, EC 2.7.1.2). Catalysed by glucokinase: B7019_0153, B7019_0814, B7019_1432, B7019_1684.
  beta-D-Glucose => beta-D-Glucose 6-phosphate. Polyphosphate + beta-D-Glucose <=> Polyphosphate + beta-D-Glucose 6-phosphate (R02187, EC 2.7.1.63). Catalysed by polyphosphate glucokinase: B7019_1513.
  alpha-D-Glucose 6-phosphate <=> beta-D-Glucose 6-phosphate (R02739, EC 5.1.3.15, 5.3.1.9). Catalysed by glucose-6-phosphate 1-epimerase: B7019_0816, B7019_2074; glucose-6-phosphate isomerase: B7019_0370.
  alpha-D-Glucose 6-phosphate <=> beta-D-Fructose 6-phosphate (R02740, EC 5.3.1.9). Catalysed by glucose-6-phosphate isomerase: B7019_0370.
  Acetaldehyde <=> Acetate. Acetaldehyde + NAD+ + H2O <=> Acetate + NADH + H+ (R00710, EC 1.2.1.3). Catalysed by aldehyde dehydrogenase (NAD+): B7019_0534.
  (S)-Lactate <=> Pyruvate. (S)-Lactate + NAD+ <=> Pyruvate + NADH + H+ (R00703, EC 1.1.1.27). Catalysed by L-lactate dehydrogenase: B7019_1072, B7019_1455.
  Ethanol <=> Acetaldehyde. Ethanol + NAD+ <=> Acetaldehyde + NADH + H+ (R00754, EC 1.1.1.1). Catalysed by acetaldehyde dehydrogenase / alcohol dehydrogenase: B7019_1814.
  D-Glucose 1-phosphate <=> alpha-D-Glucose 6-phosphate (R00959, EC 5.4.2.2). Catalysed by phosphoglucomutase: B7019_1764.

Modules complete in this genome:
  Glycolysis, core module involving three-carbon compounds (M00002)
